KBase model GCF_000565175.1: Nicotinate and nicotinamide metabolism
Organism: Spiroplasma culicicola AES-1
10 reactions and 7 genes.
The model file names no subsystems; reactions are grouped by the subsystem or pathway that their identifiers have in BiGG, VMH, KEGG or MetaCyc, so a group may be only a fragment of its pathway.

- Phosphate + N-Ribosylnicotinamide ⇌ H+ + Nicotinamide + Ribose 1-phosphate in the cytosol. N-Ribosylnicotinamide:orthophosphate ribosyltransferase (EC 2.4.2.1), encoded by SCULI_RS00510 and SCULI_RS00505. KEGG R02294.
- H2O + Nicotinamide → NH3 + Niacin in the cytosol. Nicotinamide amidohydrolase (EC 3.5.1.19, 3.5.1.4), encoded by SCULI_RS02050. KEGG R01268.
- Phosphate + Nicotinate D-ribonucleoside ⇌ H+ + Niacin + Ribose 1-phosphate in the cytosol. Nicotinate D-ribonucleoside:orthophosphate ribosyltransferase (EC 2.4.2.1), encoded by SCULI_RS00510 and SCULI_RS00505. KEGG R02295.
- PPi + Nicotinate ribonucleotide ⇌ PRPP + Niacin in the cytosol. Nicotinate D-ribonucleotide:diphosphate phosphoribosyltransferase (EC 2.4.2.11), encoded by SCULI_RS04555. KEGG R01724.
- H+ + PRPP + Quinolinate → CO2 + PPi + Nicotinate ribonucleotide in the cytosol. Nicotinate-nucleotide:pyrophosphate phosphoribosyltransferase (carboxylating) (EC 2.4.2.19), no gene assigned. KEGG R03348.
- ATP + Nicotinate ribonucleotide ⇌ PPi + Deamido-NAD in the cytosol. ATP:nicotinamide-nucleotide adenylyltransferase (EC 2.7.7.1, 2.7.7.18), encoded by SCULI_RS03635. KEGG R03005.
- ATP + NH3 + Deamido-NAD → NAD + PPi + AMP + 2 H+ in the cytosol. deamido-NAD+:ammonia ligase (AMP-forming) (EC 6.3.1.5, 6.3.5.1), encoded by SCULI_RS01880. KEGG R00189.
- ATP + NAD ⇌ NADP + ADP + H+ in the cytosol. ATP:NAD+ 2'-phosphotransferase (EC 2.7.1.23), encoded by SCULI_RS01405. KEGG R00104.
- O2 + L-Aspartate → H2O2 + H+ + Iminoaspartate in the cytosol. L-aspartate:oxygen oxidoreductase (EC 1.4.3.16), no gene assigned. KEGG R00481.
- Glycerone-phosphate + Iminoaspartate → 2 H2O + Phosphate + Quinolinate in the cytosol. glycerone phosphate:iminosuccinate alkyltransferase (cyclizing) (EC 2.5.1.72), no gene assigned. KEGG R04292.

Genes: SCULI_RS02050, SCULI_RS03635, SCULI_RS00510, SCULI_RS00505, SCULI_RS04555, SCULI_RS01405, SCULI_RS01880